modelPP_PHO (edkerk/pcSecYeastSpecies): Reactions with no subsystem (part 31 of 129)
Organism: Komagataella phaffii GS115
18092 reactions and 849 genes.

5239. r_PAS_chr2-1_0235_subunit_degradation
   721 H2O + 721 ATP + PAS_chr2-1_0235_subunit => 721 H+ + 721 Phosphate + 13 L-Glutamine + 19 L-Glutamate + 721 ADP + 13 L-Methionine + 39 L-Serine + 61 L-Alanine + 25 L-Aspartate + 45 Glycine + 22 L-Asparagine + 19 L-Arginine + 20 L-Tryptophan + 31 L-Phenylalanine + 25 L-Lysine + 18 L-Tyrosine + 34 L-Threonine + 10 L-Cysteine + 47 L-Leucine + 9 L-Histidine + 42 L-Valine + 20 L-Proline + 44 L-Isoleucine  (cytoplasm)

5240. PAS chr2-1 0235 M8 GLNG Golgi N linked glycosylation I sec Och1p complex (PAS_chr2-1_0235_GLNG_Golgi_N_linked_glycosylation_I_sec_Och1p_complex)
   GDP-D-mannose + PAS_chr2-1_0235_M8 => GDP + PAS_chr2-1_0235_M8_GNG_G1  (Golgi)

5241. PAS chr2-1 0235 M8 GLNG Golgi N linked glycosylation II sec MPOLI complex (PAS_chr2-1_0235_GLNG_Golgi_N_linked_glycosylation_II_sec_MPOLI_complex)
   1.8 GDP-D-mannose + PAS_chr2-1_0235_M8_GNG_G1 => 1.8 GDP + PAS_chr2-1_0235_M8_GNG_G2  (Golgi)

5242. PAS chr2-1 0235 M8 GLNG Golgi N linked glycosylation III sec MPoLII complex (PAS_chr2-1_0235_GLNG_Golgi_N_linked_glycosylation_III_sec_MPoLII_complex)
   6 GDP-D-mannose + PAS_chr2-1_0235_M8_GNG_G2 => 6 GDP + PAS_chr2-1_0235_M8_GNG_G3  (Golgi)

5243. PAS chr2-1 0235 M8 GLNG Golgi N linked glycosylation II sec Mnn2pA complex (PAS_chr2-1_0235_GLNG_Golgi_N_linked_glycosylation_II_sec_Mnn2pA_complex)
   0.2 GDP-D-mannose + PAS_chr2-1_0235_M8_GNG_G3 => 0.2 GDP + PAS_chr2-1_0235_M8_GNG_G4  (Golgi)

5244. PAS_chr2-1_0235_M8_GNG_G4 Mature (PAS_chr2-1_0235_Mature)
   PAS_chr2-1_0235_M8_GNG_G4 => PAS_chr2-1_0235_M8_GNG_G4_mature  (Golgi)

5245. PAS chr2-1 0235 M8 GLNG Golgi N linked glycosylation II sec Mnn2pB complex (PAS_chr2-1_0235_GLNG_Golgi_N_linked_glycosylation_II_sec_Mnn2pB_complex)
   0.2 GDP-D-mannose + PAS_chr2-1_0235_M8_GNG_G3 => 0.2 GDP + PAS_chr2-1_0235_M8_GNG_G4  (Golgi)

5246. PAS chr2-1 0235 M8 GLNG Golgi N linked glycosylation II sec Mnn2pC complex (PAS_chr2-1_0235_GLNG_Golgi_N_linked_glycosylation_II_sec_Mnn2pC_complex)
   0.2 GDP-D-mannose + PAS_chr2-1_0235_M8_GNG_G3 => 0.2 GDP + PAS_chr2-1_0235_M8_GNG_G4  (Golgi)

5247. PAS_chr2-1_0238 folding into m (PAS_chr2-1_0238_folding_m)
   PAS_chr2-1_0238_peptide => PAS_chr2-1_0238_folding  (mitochondrion)

5248. PAS_chr2-1_0238 Misfolding (PAS_chr2-1_0238_misfold_m)
   PAS_chr2-1_0238_folding => PAS_chr2-1_0238_misfolding  (mitochondrion)

5249. PAS_chr2-1_0238 Misfolding (PAS_chr2-1_0238_degradation_misfolding_m)
   PAS_chr2-1_0238_misfolding => PAS_chr2-1_0238_subunit  (mitochondrion)

5250. PAS_chr2-1_0242 folding into v (PAS_chr2-1_0242_folding_v)
   PAS_chr2-1_0242_peptide => PAS_chr2-1_0242_folding  (vacuole)

5251. PAS_chr2-1_0242 Misfolding (PAS_chr2-1_0242_misfold_v)
   PAS_chr2-1_0242_folding => PAS_chr2-1_0242_misfolding  (vacuole)

5252. PAS_chr2-1_0242 Misfolding (PAS_chr2-1_0242_degradation_misfolding_v)
   PAS_chr2-1_0242_misfolding => PAS_chr2-1_0242_subunit  (vacuole)

5253. PAS_chr2-1_0256_degradation_misfolding_c
   PAS_chr2-1_0256_misfolding => PAS_chr2-1_0256_subunit  (cytoplasm)

5254. r_PAS_chr2-1_0256_subunit_degradation
   947 H2O + 947 ATP + PAS_chr2-1_0256_subunit => 947 H+ + 947 Phosphate + 19 L-Glutamine + 24 L-Glutamate + 947 ADP + 16 L-Methionine + 61 L-Serine + 32 L-Alanine + 35 L-Aspartate + 53 Glycine + 34 L-Asparagine + 28 L-Arginine + 22 L-Tryptophan + 48 L-Phenylalanine + 31 L-Lysine + 34 L-Tyrosine + 46 L-Threonine + 9 L-Cysteine + 83 L-Leucine + 23 L-Histidine + 59 L-Valine + 36 L-Proline + 37 L-Isoleucine  (cytoplasm)

5255. PAS chr2-1 0256 M8 GLNG Golgi N linked glycosylation I sec Och1p complex (PAS_chr2-1_0256_GLNG_Golgi_N_linked_glycosylation_I_sec_Och1p_complex)
   GDP-D-mannose + PAS_chr2-1_0256_M8 => GDP + PAS_chr2-1_0256_M8_GNG_G1  (Golgi)

5256. PAS chr2-1 0256 M8 GLNG Golgi N linked glycosylation II sec MPOLI complex (PAS_chr2-1_0256_GLNG_Golgi_N_linked_glycosylation_II_sec_MPOLI_complex)
   1.8 GDP-D-mannose + PAS_chr2-1_0256_M8_GNG_G1 => 1.8 GDP + PAS_chr2-1_0256_M8_GNG_G2  (Golgi)

5257. PAS chr2-1 0256 M8 GLNG Golgi N linked glycosylation III sec MPoLII complex (PAS_chr2-1_0256_GLNG_Golgi_N_linked_glycosylation_III_sec_MPoLII_complex)
   6 GDP-D-mannose + PAS_chr2-1_0256_M8_GNG_G2 => 6 GDP + PAS_chr2-1_0256_M8_GNG_G3  (Golgi)

5258. PAS chr2-1 0256 M8 GLNG Golgi N linked glycosylation II sec Mnn2pA complex (PAS_chr2-1_0256_GLNG_Golgi_N_linked_glycosylation_II_sec_Mnn2pA_complex)
   0.2 GDP-D-mannose + PAS_chr2-1_0256_M8_GNG_G3 => 0.2 GDP + PAS_chr2-1_0256_M8_GNG_G4  (Golgi)

5259. PAS_chr2-1_0256_M8_GNG_G4 Mature (PAS_chr2-1_0256_Mature)
   PAS_chr2-1_0256_M8_GNG_G4 => PAS_chr2-1_0256_M8_GNG_G4_mature  (Golgi)

5260. PAS chr2-1 0256 M8 GLNG Golgi N linked glycosylation II sec Mnn2pB complex (PAS_chr2-1_0256_GLNG_Golgi_N_linked_glycosylation_II_sec_Mnn2pB_complex)
   0.2 GDP-D-mannose + PAS_chr2-1_0256_M8_GNG_G3 => 0.2 GDP + PAS_chr2-1_0256_M8_GNG_G4  (Golgi)

5261. PAS chr2-1 0256 M8 GLNG Golgi N linked glycosylation II sec Mnn2pC complex (PAS_chr2-1_0256_GLNG_Golgi_N_linked_glycosylation_II_sec_Mnn2pC_complex)
   0.2 GDP-D-mannose + PAS_chr2-1_0256_M8_GNG_G3 => 0.2 GDP + PAS_chr2-1_0256_M8_GNG_G4  (Golgi)

5262. PAS_chr2-1_0257_degradation_misfolding_c
   PAS_chr2-1_0257_misfolding => PAS_chr2-1_0257_subunit  (cytoplasm)

5263. r_PAS_chr2-1_0257_subunit_degradation
   536 H2O + 536 ATP + PAS_chr2-1_0257_subunit => 536 H+ + 536 Phosphate + 11 L-Glutamine + 12 L-Glutamate + 536 ADP + 10 L-Methionine + 41 L-Serine + 43 L-Alanine + 10 L-Aspartate + 32 Glycine + 14 L-Asparagine + 10 L-Arginine + 7 L-Tryptophan + 31 L-Phenylalanine + 9 L-Lysine + 12 L-Tyrosine + 18 L-Threonine + 7 L-Cysteine + 55 L-Leucine + 4 L-Histidine + 43 L-Valine + 14 L-Proline + 31 L-Isoleucine  (cytoplasm)

5264. PAS chr2-1 0257 GPI G6 OG M1 M8 GLNG Golgi N linked glycosylation I sec Och1p complex (PAS_chr2-1_0257_GLNG_Golgi_N_linked_glycosylation_I_sec_Och1p_complex)
   GDP-D-mannose + PAS_chr2-1_0257_GPI_G6_OG_M1_M8 => GDP + PAS_chr2-1_0257_GPI_G6_OG_M1_M8_GNG_G1  (Golgi)

5265. PAS chr2-1 0257 GPI G6 OG M1 M8 GLNG Golgi N linked glycosylation II sec MPOLI complex (PAS_chr2-1_0257_GLNG_Golgi_N_linked_glycosylation_II_sec_MPOLI_complex)
   1.8 GDP-D-mannose + PAS_chr2-1_0257_GPI_G6_OG_M1_M8_GNG_G1 => 1.8 GDP + PAS_chr2-1_0257_GPI_G6_OG_M1_M8_GNG_G2  (Golgi)

5266. PAS chr2-1 0257 GPI G6 OG M1 M8 GLNG Golgi N linked glycosylation III sec MPoLII complex (PAS_chr2-1_0257_GLNG_Golgi_N_linked_glycosylation_III_sec_MPoLII_complex)
   6 GDP-D-mannose + PAS_chr2-1_0257_GPI_G6_OG_M1_M8_GNG_G2 => 6 GDP + PAS_chr2-1_0257_GPI_G6_OG_M1_M8_GNG_G3  (Golgi)

5267. PAS chr2-1 0257 GPI G6 OG M1 M8 GLNG Golgi N linked glycosylation II sec Mnn2pA complex (PAS_chr2-1_0257_GLNG_Golgi_N_linked_glycosylation_II_sec_Mnn2pA_complex)
   0.2 GDP-D-mannose + PAS_chr2-1_0257_GPI_G6_OG_M1_M8_GNG_G3 => 0.2 GDP + PAS_chr2-1_0257_GPI_G6_OG_M1_M8_GNG_G4  (Golgi)

5268. PAS chr2-1 0257 GPI G6 OG M1 M8 GNG G4 GLOG Golgi O linked manosylation I sec KTR complex (PAS_chr2-1_0257_GLOG_Golgi_O_linked_manosylation_I_sec_KTR_complex)
   2 GDP-D-mannose + PAS_chr2-1_0257_GPI_G6_OG_M1_M8_GNG_G4 => 2 GDP + PAS_chr2-1_0257_GPI_G6_OG_M1_M8_GNG_G4_GOG_G1  (Golgi)

5269. PAS_chr2-1_0257_GPI_G6_OG_M1_M8_GNG_G4_GOG_G1 Mature (PAS_chr2-1_0257_Mature)
   PAS_chr2-1_0257_GPI_G6_OG_M1_M8_GNG_G4_GOG_G1 => PAS_chr2-1_0257_GPI_G6_OG_M1_M8_GNG_G4_GOG_G1_mature  (Golgi)

5270. PAS chr2-1 0257 GPI G6 OG M1 M8 GLNG Golgi N linked glycosylation II sec Mnn2pB complex (PAS_chr2-1_0257_GLNG_Golgi_N_linked_glycosylation_II_sec_Mnn2pB_complex)
   0.2 GDP-D-mannose + PAS_chr2-1_0257_GPI_G6_OG_M1_M8_GNG_G3 => 0.2 GDP + PAS_chr2-1_0257_GPI_G6_OG_M1_M8_GNG_G4  (Golgi)

5271. PAS chr2-1 0257 GPI G6 OG M1 M8 GLNG Golgi N linked glycosylation II sec Mnn2pC complex (PAS_chr2-1_0257_GLNG_Golgi_N_linked_glycosylation_II_sec_Mnn2pC_complex)
   0.2 GDP-D-mannose + PAS_chr2-1_0257_GPI_G6_OG_M1_M8_GNG_G3 => 0.2 GDP + PAS_chr2-1_0257_GPI_G6_OG_M1_M8_GNG_G4  (Golgi)

5272. PAS_chr2-1_0263_degradation_misfolding_c
   PAS_chr2-1_0263_misfolding => PAS_chr2-1_0263_subunit  (cytoplasm)

5273. r_PAS_chr2-1_0263_subunit_degradation
   2281 H2O + 2281 ATP + PAS_chr2-1_0263_subunit => 2281 H+ + 2281 Phosphate + 61 L-Glutamine + 87 L-Glutamate + 2281 ADP + 33 L-Methionine + 157 L-Serine + 86 L-Alanine + 70 L-Aspartate + 84 Glycine + 92 L-Asparagine + 84 L-Arginine + 31 L-Tryptophan + 119 L-Phenylalanine + 86 L-Lysine + 75 L-Tyrosine + 88 L-Threonine + 29 L-Cysteine + 228 L-Leucine + 36 L-Histidine + 80 L-Valine + 72 L-Proline + 158 L-Isoleucine  (cytoplasm)

5274. PAS chr2-1 0263 M8 GLNG Golgi N linked glycosylation I sec Och1p complex (PAS_chr2-1_0263_GLNG_Golgi_N_linked_glycosylation_I_sec_Och1p_complex)
   3 GDP-D-mannose + PAS_chr2-1_0263_M8 => 3 GDP + PAS_chr2-1_0263_M8_GNG_G1  (Golgi)

5275. PAS chr2-1 0263 M8 GLNG Golgi N linked glycosylation II sec MPOLI complex (PAS_chr2-1_0263_GLNG_Golgi_N_linked_glycosylation_II_sec_MPOLI_complex)
   5.4 GDP-D-mannose + PAS_chr2-1_0263_M8_GNG_G1 => 5.4 GDP + PAS_chr2-1_0263_M8_GNG_G2  (Golgi)

5276. PAS chr2-1 0263 M8 GLNG Golgi N linked glycosylation III sec MPoLII complex (PAS_chr2-1_0263_GLNG_Golgi_N_linked_glycosylation_III_sec_MPoLII_complex)
   18 GDP-D-mannose + PAS_chr2-1_0263_M8_GNG_G2 => 18 GDP + PAS_chr2-1_0263_M8_GNG_G3  (Golgi)

5277. PAS chr2-1 0263 M8 GLNG Golgi N linked glycosylation II sec Mnn2pA complex (PAS_chr2-1_0263_GLNG_Golgi_N_linked_glycosylation_II_sec_Mnn2pA_complex)
   0.6 GDP-D-mannose + PAS_chr2-1_0263_M8_GNG_G3 => 0.6 GDP + PAS_chr2-1_0263_M8_GNG_G4  (Golgi)

5278. PAS_chr2-1_0263_M8_GNG_G4 Mature (PAS_chr2-1_0263_Mature)
   PAS_chr2-1_0263_M8_GNG_G4 => PAS_chr2-1_0263_M8_GNG_G4_mature  (Golgi)

5279. PAS chr2-1 0263 M8 GLNG Golgi N linked glycosylation II sec Mnn2pB complex (PAS_chr2-1_0263_GLNG_Golgi_N_linked_glycosylation_II_sec_Mnn2pB_complex)
   0.6 GDP-D-mannose + PAS_chr2-1_0263_M8_GNG_G3 => 0.6 GDP + PAS_chr2-1_0263_M8_GNG_G4  (Golgi)

5280. PAS chr2-1 0263 M8 GLNG Golgi N linked glycosylation II sec Mnn2pC complex (PAS_chr2-1_0263_GLNG_Golgi_N_linked_glycosylation_II_sec_Mnn2pC_complex)
   0.6 GDP-D-mannose + PAS_chr2-1_0263_M8_GNG_G3 => 0.6 GDP + PAS_chr2-1_0263_M8_GNG_G4  (Golgi)

5281. PAS chr2-1 0279 ERAD misfold sec Kar2p complex (PAS_chr2-1_0279_misfold_ERAD_sec_Kar2p_complex)
   14 ATP + 14 H2O + PAS_chr2-1_0279 => 14 ADP + 14 Phosphate + 14 H+ + PAS_chr2-1_0279_misf  (endoplasmic reticulum)

5282. PAS_chr2-1_0279_ERAD2B
   PAS_chr2-1_0279_misf => PAS_chr2-1_0279_misf_G1  (endoplasmic reticulum)

5283. PAS_chr2-1_0279_ER no real function3 (PAS_chr2-1_0279_ERAD3B)
   PAS_chr2-1_0279_misf_G1 => PAS_chr2-1_0279_misf_G2  (endoplasmic reticulum)

5284. PAS_chr2-1_0279_ER no real function4 (PAS_chr2-1_0279_ERAD4B)
   PAS_chr2-1_0279_misf_G2 => PAS_chr2-1_0279_misf_G3  (endoplasmic reticulum)

5285. PAS chr2-1 0279 GPImisfoldII (PAS_chr2-1_0279_ERAD5B)
   PAS_chr2-1_0279_misf_G3 => PAS_chr2-1_0279_misf_G4  (endoplasmic reticulum)

5286. PAS chr2-1 0279 sec Ubc6p Ubc7p Hrd1p Hrd3p Der1p complex (PAS_chr2-1_0279_ERADM_sec_Ubc6p_Ubc7p_Hrd1p_Hrd3p_Der1p_complex)
   PAS_chr2-1_0279_misf_G4 => PAS_chr2-1_0279_misf_G5  (endoplasmic reticulum)

5287. PAS_chr2-1_0279_ERADM2_sec_Ubc6p_Ubc7p_Doa10p_complex
   PAS_chr2-1_0279_misf_G4 => PAS_chr2-1_0279_misf_G5  (endoplasmic reticulum)

5288. PAS_chr2-1_0279_cycle_accumulation
   PAS_chr2-1_0279_misf => PAS_chr2-1_0279_misf2  (endoplasmic reticulum)

5289. PAS chr2-1 0279 cycle accumulation sec acc kar2p complex (PAS_chr2-1_0279_cycle_accumulation_sec_acc_Kar2p_complex)
   140 ATP + 140 H2O + PAS_chr2-1_0279_misf2 => 140 ADP + 140 Phosphate + 140 H+ + PAS_chr2-1_0279_misfolding_acc  (endoplasmic reticulum)

5290. PAS chr2-1 0279 ERAD sec Dsk2p Rad23p Uba1p complex (PAS_chr2-1_0279_ERAD7C_sec_Dsk2p_Rad23p_Uba1p_complex)
   PAS_chr2-1_0279_misf_G6 => PAS_chr2-1_0279_misfolding  (cytoplasm)

5291. PAS_chr2-1_0279_degradation_misfolding_c
   PAS_chr2-1_0279_misfolding => PAS_chr2-1_0279_subunit  (cytoplasm)

5292. r_PAS_chr2-1_0279_subunit_degradation
   690 H2O + 690 ATP + PAS_chr2-1_0279_subunit => 690 H+ + 690 Phosphate + 10 L-Glutamine + 26 L-Glutamate + 690 ADP + 15 L-Methionine + 41 L-Serine + 24 L-Alanine + 25 L-Aspartate + 28 Glycine + 28 L-Asparagine + 30 L-Arginine + 8 L-Tryptophan + 30 L-Phenylalanine + 27 L-Lysine + 25 L-Tyrosine + 36 L-Threonine + 6 L-Cysteine + 64 L-Leucine + 14 L-Histidine + 42 L-Valine + 19 L-Proline + 34 L-Isoleucine  (cytoplasm)

5293. PAS_chr2-1_0279_COPII_TransM_ERGL1B_sec_Sec12p_Sar1p_Sec23p_Sec24p_Bet1p_Bos1p_complex Pre budding complex forming for soluble proteins (PAS_chr2-1_0279_COPII_TransM_ERGL1B_sec_Sec12p_Sar1p_Sec23p_Sec24p_Bet1p_Bos1p_complex)
   H2O + GTP + PAS_chr2-1_0279 => Phosphate + H+ + GDP + PAS_chr2-1_0279_COP_coated  (endoplasmic reticulum)

5294. PAS_chr2-1_0279_COPII_TransM_ERGL1B_sec_Sec12p_Sar1p_Shl23p_Lst1p_Bet1p_Bos1p_complex Pre budding complex forming for soluble proteins (PAS_chr2-1_0279_COPII_TransM_ERGL1B_sec_Sec12p_Sar1p_Shl23p_Lst1p_Bet1p_Bos1p_complex)
   H2O + GTP + PAS_chr2-1_0279 => Phosphate + H+ + GDP + PAS_chr2-1_0279_COP_coated  (endoplasmic reticulum)

5295. PAS_chr2-1_0279 Mature (PAS_chr2-1_0279_Mature)
   PAS_chr2-1_0279 => PAS_chr2-1_0279_mature  (Golgi)

5296. PAS_chr2-1_0280_degradation_misfolding_c
   PAS_chr2-1_0280_misfolding => PAS_chr2-1_0280_subunit  (cytoplasm)

5297. r_PAS_chr2-1_0280_subunit_degradation
   1909 H2O + 1909 ATP + PAS_chr2-1_0280_subunit => 1909 H+ + 1909 Phosphate + 63 L-Glutamine + 85 L-Glutamate + 1909 ADP + 38 L-Methionine + 113 L-Serine + 114 L-Alanine + 70 L-Aspartate + 91 Glycine + 63 L-Asparagine + 63 L-Arginine + 20 L-Tryptophan + 92 L-Phenylalanine + 59 L-Lysine + 66 L-Tyrosine + 85 L-Threonine + 17 L-Cysteine + 149 L-Leucine + 25 L-Histidine + 117 L-Valine + 60 L-Proline + 80 L-Isoleucine  (cytoplasm)

5298. PAS chr2-1 0280 OG M1 M8 GLNG Golgi N linked glycosylation I sec Och1p complex (PAS_chr2-1_0280_GLNG_Golgi_N_linked_glycosylation_I_sec_Och1p_complex)
   2 GDP-D-mannose + PAS_chr2-1_0280_OG_M1_M8 => 2 GDP + PAS_chr2-1_0280_OG_M1_M8_GNG_G1  (Golgi)

5299. PAS chr2-1 0280 OG M1 M8 GLNG Golgi N linked glycosylation II sec MPOLI complex (PAS_chr2-1_0280_GLNG_Golgi_N_linked_glycosylation_II_sec_MPOLI_complex)
   3.6 GDP-D-mannose + PAS_chr2-1_0280_OG_M1_M8_GNG_G1 => 3.6 GDP + PAS_chr2-1_0280_OG_M1_M8_GNG_G2  (Golgi)

5300. PAS chr2-1 0280 OG M1 M8 GLNG Golgi N linked glycosylation III sec MPoLII complex (PAS_chr2-1_0280_GLNG_Golgi_N_linked_glycosylation_III_sec_MPoLII_complex)
   12 GDP-D-mannose + PAS_chr2-1_0280_OG_M1_M8_GNG_G2 => 12 GDP + PAS_chr2-1_0280_OG_M1_M8_GNG_G3  (Golgi)

5301. PAS chr2-1 0280 OG M1 M8 GLNG Golgi N linked glycosylation II sec Mnn2pA complex (PAS_chr2-1_0280_GLNG_Golgi_N_linked_glycosylation_II_sec_Mnn2pA_complex)
   0.4 GDP-D-mannose + PAS_chr2-1_0280_OG_M1_M8_GNG_G3 => 0.4 GDP + PAS_chr2-1_0280_OG_M1_M8_GNG_G4  (Golgi)

5302. PAS chr2-1 0280 OG M1 M8 GNG G4 GLOG Golgi O linked manosylation I sec KTR complex (PAS_chr2-1_0280_GLOG_Golgi_O_linked_manosylation_I_sec_KTR_complex)
   2 GDP-D-mannose + PAS_chr2-1_0280_OG_M1_M8_GNG_G4 => 2 GDP + PAS_chr2-1_0280_OG_M1_M8_GNG_G4_GOG_G1  (Golgi)

5303. PAS_chr2-1_0280_OG_M1_M8_GNG_G4_GOG_G1 Mature (PAS_chr2-1_0280_Mature)
   PAS_chr2-1_0280_OG_M1_M8_GNG_G4_GOG_G1 => PAS_chr2-1_0280_OG_M1_M8_GNG_G4_GOG_G1_mature  (Golgi)

5304. PAS chr2-1 0280 OG M1 M8 GLNG Golgi N linked glycosylation II sec Mnn2pB complex (PAS_chr2-1_0280_GLNG_Golgi_N_linked_glycosylation_II_sec_Mnn2pB_complex)
   0.4 GDP-D-mannose + PAS_chr2-1_0280_OG_M1_M8_GNG_G3 => 0.4 GDP + PAS_chr2-1_0280_OG_M1_M8_GNG_G4  (Golgi)

5305. PAS chr2-1 0280 OG M1 M8 GLNG Golgi N linked glycosylation II sec Mnn2pC complex (PAS_chr2-1_0280_GLNG_Golgi_N_linked_glycosylation_II_sec_Mnn2pC_complex)
   0.4 GDP-D-mannose + PAS_chr2-1_0280_OG_M1_M8_GNG_G3 => 0.4 GDP + PAS_chr2-1_0280_OG_M1_M8_GNG_G4  (Golgi)

5306. PAS chr2-1 0303 ERAD misfold sec Kar2p complex (PAS_chr2-1_0303_misfold_ERAD_sec_Kar2p_complex)
   11 ATP + 11 H2O + PAS_chr2-1_0303 => 11 ADP + 11 Phosphate + 11 H+ + PAS_chr2-1_0303_misf  (endoplasmic reticulum)

5307. PAS_chr2-1_0303_ERAD2B
   PAS_chr2-1_0303_misf => PAS_chr2-1_0303_misf_G1  (endoplasmic reticulum)

5308. PAS_chr2-1_0303_ER no real function3 (PAS_chr2-1_0303_ERAD3B)
   PAS_chr2-1_0303_misf_G1 => PAS_chr2-1_0303_misf_G2  (endoplasmic reticulum)

5309. PAS_chr2-1_0303_ER no real function4 (PAS_chr2-1_0303_ERAD4B)
   PAS_chr2-1_0303_misf_G2 => PAS_chr2-1_0303_misf_G3  (endoplasmic reticulum)

5310. PAS chr2-1 0303 GPImisfoldII (PAS_chr2-1_0303_ERAD5B)
   PAS_chr2-1_0303_misf_G3 => PAS_chr2-1_0303_misf_G4  (endoplasmic reticulum)

5311. PAS chr2-1 0303 sec Ubc6p Ubc7p Hrd1p Hrd3p Der1p complex (PAS_chr2-1_0303_ERADM_sec_Ubc6p_Ubc7p_Hrd1p_Hrd3p_Der1p_complex)
   PAS_chr2-1_0303_misf_G4 => PAS_chr2-1_0303_misf_G5  (endoplasmic reticulum)

5312. PAS_chr2-1_0303_ERADM2_sec_Ubc6p_Ubc7p_Doa10p_complex
   PAS_chr2-1_0303_misf_G4 => PAS_chr2-1_0303_misf_G5  (endoplasmic reticulum)

5313. PAS_chr2-1_0303_cycle_accumulation
   PAS_chr2-1_0303_misf => PAS_chr2-1_0303_misf2  (endoplasmic reticulum)

5314. PAS chr2-1 0303 cycle accumulation sec acc kar2p complex (PAS_chr2-1_0303_cycle_accumulation_sec_acc_Kar2p_complex)
   110 ATP + 110 H2O + PAS_chr2-1_0303_misf2 => 110 ADP + 110 Phosphate + 110 H+ + PAS_chr2-1_0303_misfolding_acc  (endoplasmic reticulum)

5315. PAS chr2-1 0303 ERAD sec Dsk2p Rad23p Uba1p complex (PAS_chr2-1_0303_ERAD7C_sec_Dsk2p_Rad23p_Uba1p_complex)
   PAS_chr2-1_0303_misf_G6 => PAS_chr2-1_0303_misfolding  (cytoplasm)

5316. PAS_chr2-1_0303_degradation_misfolding_c
   PAS_chr2-1_0303_misfolding => PAS_chr2-1_0303_subunit  (cytoplasm)

5317. r_PAS_chr2-1_0303_subunit_degradation
   566 H2O + 566 ATP + PAS_chr2-1_0303_subunit => 566 H+ + 566 Phosphate + 11 L-Glutamine + 22 L-Glutamate + 566 ADP + 12 L-Methionine + 25 L-Serine + 27 L-Alanine + 17 L-Aspartate + 28 Glycine + 16 L-Asparagine + 17 L-Arginine + 4 L-Tryptophan + 24 L-Phenylalanine + 26 L-Lysine + 15 L-Tyrosine + 31 L-Threonine + 7 L-Cysteine + 36 L-Leucine + 19 L-Histidine + 41 L-Valine + 19 L-Proline + 40 L-Isoleucine  (cytoplasm)

5318. PAS_chr2-1_0303_COPII_TransM_ERGL1B_sec_Sec12p_Sar1p_Sec23p_Sec24p_Bet1p_Bos1p_complex Pre budding complex forming for soluble proteins (PAS_chr2-1_0303_COPII_TransM_ERGL1B_sec_Sec12p_Sar1p_Sec23p_Sec24p_Bet1p_Bos1p_complex)
   H2O + GTP + PAS_chr2-1_0303 => Phosphate + H+ + GDP + PAS_chr2-1_0303_COP_coated  (endoplasmic reticulum)

5319. PAS_chr2-1_0303_COPII_TransM_ERGL1B_sec_Sec12p_Sar1p_Shl23p_Lst1p_Bet1p_Bos1p_complex Pre budding complex forming for soluble proteins (PAS_chr2-1_0303_COPII_TransM_ERGL1B_sec_Sec12p_Sar1p_Shl23p_Lst1p_Bet1p_Bos1p_complex)
   H2O + GTP + PAS_chr2-1_0303 => Phosphate + H+ + GDP + PAS_chr2-1_0303_COP_coated  (endoplasmic reticulum)

5320. PAS_chr2-1_0303 Mature (PAS_chr2-1_0303_Mature)
   PAS_chr2-1_0303 => PAS_chr2-1_0303_mature  (Golgi)

5321. PAS_chr2-1_0307_degradation_misfolding_c
   PAS_chr2-1_0307_misfolding => PAS_chr2-1_0307_subunit  (cytoplasm)

5322. r_PAS_chr2-1_0307_subunit_degradation
   998 H2O + 998 ATP + PAS_chr2-1_0307_subunit => 998 H+ + 998 Phosphate + 21 L-Glutamine + 58 L-Glutamate + 998 ADP + 11 L-Methionine + 48 L-Serine + 41 L-Alanine + 64 L-Aspartate + 41 Glycine + 64 L-Asparagine + 30 L-Arginine + 15 L-Tryptophan + 43 L-Phenylalanine + 30 L-Lysine + 48 L-Tyrosine + 63 L-Threonine + 6 L-Cysteine + 58 L-Leucine + 11 L-Histidine + 48 L-Valine + 33 L-Proline + 36 L-Isoleucine  (cytoplasm)

5323. PAS chr2-1 0307 M8 GLNG Golgi N linked glycosylation I sec Och1p complex (PAS_chr2-1_0307_GLNG_Golgi_N_linked_glycosylation_I_sec_Och1p_complex)
   5 GDP-D-mannose + PAS_chr2-1_0307_M8 => 5 GDP + PAS_chr2-1_0307_M8_GNG_G1  (Golgi)

5324. PAS chr2-1 0307 M8 GLNG Golgi N linked glycosylation II sec MPOLI complex (PAS_chr2-1_0307_GLNG_Golgi_N_linked_glycosylation_II_sec_MPOLI_complex)
   9 GDP-D-mannose + PAS_chr2-1_0307_M8_GNG_G1 => 9 GDP + PAS_chr2-1_0307_M8_GNG_G2  (Golgi)

5325. PAS chr2-1 0307 M8 GLNG Golgi N linked glycosylation III sec MPoLII complex (PAS_chr2-1_0307_GLNG_Golgi_N_linked_glycosylation_III_sec_MPoLII_complex)
   30 GDP-D-mannose + PAS_chr2-1_0307_M8_GNG_G2 => 30 GDP + PAS_chr2-1_0307_M8_GNG_G3  (Golgi)

5326. PAS chr2-1 0307 M8 GLNG Golgi N linked glycosylation II sec Mnn2pA complex (PAS_chr2-1_0307_GLNG_Golgi_N_linked_glycosylation_II_sec_Mnn2pA_complex)
   GDP-D-mannose + PAS_chr2-1_0307_M8_GNG_G3 => GDP + PAS_chr2-1_0307_M8_GNG_G4  (Golgi)

5327. PAS_chr2-1_0307_M8_GNG_G4 Mature (PAS_chr2-1_0307_Mature)
   PAS_chr2-1_0307_M8_GNG_G4 => PAS_chr2-1_0307_M8_GNG_G4_mature  (Golgi)

5328. PAS chr2-1 0307 M8 GLNG Golgi N linked glycosylation II sec Mnn2pB complex (PAS_chr2-1_0307_GLNG_Golgi_N_linked_glycosylation_II_sec_Mnn2pB_complex)
   GDP-D-mannose + PAS_chr2-1_0307_M8_GNG_G3 => GDP + PAS_chr2-1_0307_M8_GNG_G4  (Golgi)

5329. PAS chr2-1 0307 M8 GLNG Golgi N linked glycosylation II sec Mnn2pC complex (PAS_chr2-1_0307_GLNG_Golgi_N_linked_glycosylation_II_sec_Mnn2pC_complex)
   GDP-D-mannose + PAS_chr2-1_0307_M8_GNG_G3 => GDP + PAS_chr2-1_0307_M8_GNG_G4  (Golgi)

5330. PAS_chr2-1_0344 folding into m (PAS_chr2-1_0344_folding_m)
   PAS_chr2-1_0344_peptide => PAS_chr2-1_0344_folding  (mitochondrion)

5331. PAS_chr2-1_0344 Misfolding (PAS_chr2-1_0344_misfold_m)
   PAS_chr2-1_0344_folding => PAS_chr2-1_0344_misfolding  (mitochondrion)

5332. PAS_chr2-1_0344 Misfolding (PAS_chr2-1_0344_degradation_misfolding_m)
   PAS_chr2-1_0344_misfolding => PAS_chr2-1_0344_subunit  (mitochondrion)

5333. PAS_chr2-1_0351 folding into vm (PAS_chr2-1_0351_folding_vm)
   PAS_chr2-1_0351_peptide => PAS_chr2-1_0351_folding  (vacuolar membrane)

5334. PAS_chr2-1_0351 Misfolding (PAS_chr2-1_0351_misfold_vm)
   PAS_chr2-1_0351_folding => PAS_chr2-1_0351_misfolding  (vacuolar membrane)

5335. PAS_chr2-1_0351 Misfolding (PAS_chr2-1_0351_degradation_misfolding_vm)
   PAS_chr2-1_0351_misfolding => PAS_chr2-1_0351_subunit  (vacuolar membrane)

5336. PAS_chr2-1_0359 folding into m (PAS_chr2-1_0359_folding_m)
   PAS_chr2-1_0359_peptide => PAS_chr2-1_0359_folding  (mitochondrion)

5337. PAS_chr2-1_0359 Misfolding (PAS_chr2-1_0359_misfold_m)
   PAS_chr2-1_0359_folding => PAS_chr2-1_0359_misfolding  (mitochondrion)

5338. PAS_chr2-1_0359 Misfolding (PAS_chr2-1_0359_degradation_misfolding_m)
   PAS_chr2-1_0359_misfolding => PAS_chr2-1_0359_subunit  (mitochondrion)

5339. PAS_chr2-1_0363 folding into m (PAS_chr2-1_0363_folding_m)
   PAS_chr2-1_0363_peptide => PAS_chr2-1_0363_folding  (mitochondrion)

5340. PAS_chr2-1_0363 Misfolding (PAS_chr2-1_0363_misfold_m)
   PAS_chr2-1_0363_folding => PAS_chr2-1_0363_misfolding  (mitochondrion)

5341. PAS_chr2-1_0363 Misfolding (PAS_chr2-1_0363_degradation_misfolding_m)
   PAS_chr2-1_0363_misfolding => PAS_chr2-1_0363_subunit  (mitochondrion)

5342. PAS_chr2-1_0383 folding into m (PAS_chr2-1_0383_folding_m)
   PAS_chr2-1_0383_peptide => PAS_chr2-1_0383_folding  (mitochondrion)

5343. PAS_chr2-1_0383 Misfolding (PAS_chr2-1_0383_misfold_m)
   PAS_chr2-1_0383_folding => PAS_chr2-1_0383_misfolding  (mitochondrion)

5344. PAS_chr2-1_0383 Misfolding (PAS_chr2-1_0383_degradation_misfolding_m)
   PAS_chr2-1_0383_misfolding => PAS_chr2-1_0383_subunit  (mitochondrion)

5345. PAS_chr2-1_0395 folding into n (PAS_chr2-1_0395_folding_n)
   PAS_chr2-1_0395_peptide => PAS_chr2-1_0395_folding  (nucleus)

5346. PAS_chr2-1_0395 Misfolding (PAS_chr2-1_0395_misfold_n)
   PAS_chr2-1_0395_folding => PAS_chr2-1_0395_misfolding  (nucleus)

5347. PAS_chr2-1_0395 Misfolding (PAS_chr2-1_0395_degradation_misfolding_n)
   PAS_chr2-1_0395_misfolding => PAS_chr2-1_0395_subunit  (nucleus)

5348. PAS_chr2-1_0396 folding into m (PAS_chr2-1_0396_folding_m)
   PAS_chr2-1_0396_peptide => PAS_chr2-1_0396_folding  (mitochondrion)

5349. PAS_chr2-1_0396 Misfolding (PAS_chr2-1_0396_misfold_m)
   PAS_chr2-1_0396_folding => PAS_chr2-1_0396_misfolding  (mitochondrion)

5350. PAS_chr2-1_0396 Misfolding (PAS_chr2-1_0396_degradation_misfolding_m)
   PAS_chr2-1_0396_misfolding => PAS_chr2-1_0396_subunit  (mitochondrion)

5351. PAS_chr2-1_0400 folding into m (PAS_chr2-1_0400_folding_m)
   PAS_chr2-1_0400_peptide => PAS_chr2-1_0400_folding  (mitochondrion)

5352. PAS_chr2-1_0400 Misfolding (PAS_chr2-1_0400_misfold_m)
   PAS_chr2-1_0400_folding => PAS_chr2-1_0400_misfolding  (mitochondrion)

5353. PAS_chr2-1_0400 Misfolding (PAS_chr2-1_0400_degradation_misfolding_m)
   PAS_chr2-1_0400_misfolding => PAS_chr2-1_0400_subunit  (mitochondrion)

5354. PAS chr2-1 0409 ERAD misfold sec Kar2p complex (PAS_chr2-1_0409_misfold_ERAD_sec_Kar2p_complex)
   10 ATP + 10 H2O + PAS_chr2-1_0409 => 10 ADP + 10 Phosphate + 10 H+ + PAS_chr2-1_0409_misf  (endoplasmic reticulum)

5355. PAS_chr2-1_0409_ERAD2B
   PAS_chr2-1_0409_misf => PAS_chr2-1_0409_misf_G1  (endoplasmic reticulum)

5356. PAS_chr2-1_0409_ER no real function3 (PAS_chr2-1_0409_ERAD3B)
   PAS_chr2-1_0409_misf_G1 => PAS_chr2-1_0409_misf_G2  (endoplasmic reticulum)

5357. PAS_chr2-1_0409_ER no real function4 (PAS_chr2-1_0409_ERAD4B)
   PAS_chr2-1_0409_misf_G2 => PAS_chr2-1_0409_misf_G3  (endoplasmic reticulum)

5358. PAS chr2-1 0409 GPImisfoldII (PAS_chr2-1_0409_ERAD5B)
   PAS_chr2-1_0409_misf_G3 => PAS_chr2-1_0409_misf_G4  (endoplasmic reticulum)

5359. PAS chr2-1 0409 sec Ubc6p Ubc7p Hrd1p Hrd3p Der1p complex (PAS_chr2-1_0409_ERADM_sec_Ubc6p_Ubc7p_Hrd1p_Hrd3p_Der1p_complex)
   PAS_chr2-1_0409_misf_G4 => PAS_chr2-1_0409_misf_G5  (endoplasmic reticulum)

5360. PAS_chr2-1_0409_ERADM2_sec_Ubc6p_Ubc7p_Doa10p_complex
   PAS_chr2-1_0409_misf_G4 => PAS_chr2-1_0409_misf_G5  (endoplasmic reticulum)

5361. PAS_chr2-1_0409_cycle_accumulation
   PAS_chr2-1_0409_misf => PAS_chr2-1_0409_misf2  (endoplasmic reticulum)

5362. PAS chr2-1 0409 cycle accumulation sec acc kar2p complex (PAS_chr2-1_0409_cycle_accumulation_sec_acc_Kar2p_complex)
   100 ATP + 100 H2O + PAS_chr2-1_0409_misf2 => 100 ADP + 100 Phosphate + 100 H+ + PAS_chr2-1_0409_misfolding_acc  (endoplasmic reticulum)

5363. PAS chr2-1 0409 ERAD sec Dsk2p Rad23p Uba1p complex (PAS_chr2-1_0409_ERAD7C_sec_Dsk2p_Rad23p_Uba1p_complex)
   PAS_chr2-1_0409_misf_G6 => PAS_chr2-1_0409_misfolding  (cytoplasm)

5364. PAS_chr2-1_0409_degradation_misfolding_c
   PAS_chr2-1_0409_misfolding => PAS_chr2-1_0409_subunit  (cytoplasm)

5365. r_PAS_chr2-1_0409_subunit_degradation
   486 H2O + 486 ATP + PAS_chr2-1_0409_subunit => 486 H+ + 486 Phosphate + 12 L-Glutamine + 16 L-Glutamate + 486 ADP + 18 L-Methionine + 23 L-Serine + 19 L-Alanine + 25 L-Aspartate + 17 Glycine + 18 L-Asparagine + 14 L-Arginine + 11 L-Tryptophan + 24 L-Phenylalanine + 23 L-Lysine + 15 L-Tyrosine + 10 L-Threonine + 7 L-Cysteine + 50 L-Leucine + 13 L-Histidine + 24 L-Valine + 16 L-Proline + 20 L-Isoleucine  (cytoplasm)

5366. PAS_chr2-1_0409_COPII_TransM_ERGL1B_sec_Sec12p_Sar1p_Sec23p_Sec24p_Bet1p_Bos1p_complex Pre budding complex forming for soluble proteins (PAS_chr2-1_0409_COPII_TransM_ERGL1B_sec_Sec12p_Sar1p_Sec23p_Sec24p_Bet1p_Bos1p_complex)
   H2O + GTP + PAS_chr2-1_0409 => Phosphate + H+ + GDP + PAS_chr2-1_0409_COP_coated  (endoplasmic reticulum)

5367. PAS_chr2-1_0409_COPII_TransM_ERGL1B_sec_Sec12p_Sar1p_Shl23p_Lst1p_Bet1p_Bos1p_complex Pre budding complex forming for soluble proteins (PAS_chr2-1_0409_COPII_TransM_ERGL1B_sec_Sec12p_Sar1p_Shl23p_Lst1p_Bet1p_Bos1p_complex)
   H2O + GTP + PAS_chr2-1_0409 => Phosphate + H+ + GDP + PAS_chr2-1_0409_COP_coated  (endoplasmic reticulum)

5368. PAS_chr2-1_0409 Mature (PAS_chr2-1_0409_Mature)
   PAS_chr2-1_0409 => PAS_chr2-1_0409_mature  (Golgi)

5369. PAS_chr2-1_0419_degradation_misfolding_c
   PAS_chr2-1_0419_misfolding => PAS_chr2-1_0419_subunit  (cytoplasm)

5370. r_PAS_chr2-1_0419_subunit_degradation
   448 H2O + 448 ATP + PAS_chr2-1_0419_subunit => 448 H+ + 448 Phosphate + 11 L-Glutamine + 13 L-Glutamate + 448 ADP + 7 L-Methionine + 28 L-Serine + 20 L-Alanine + 12 L-Aspartate + 27 Glycine + 15 L-Asparagine + 15 L-Arginine + 2 L-Tryptophan + 21 L-Phenylalanine + 27 L-Lysine + 17 L-Tyrosine + 23 L-Threonine + 4 L-Cysteine + 34 L-Leucine + 8 L-Histidine + 16 L-Valine + 11 L-Proline + 35 L-Isoleucine  (cytoplasm)

5371. PAS chr2-1 0419 OG M1 M8 GLNG Golgi N linked glycosylation I sec Och1p complex (PAS_chr2-1_0419_GLNG_Golgi_N_linked_glycosylation_I_sec_Och1p_complex)
   2 GDP-D-mannose + PAS_chr2-1_0419_OG_M1_M8 => 2 GDP + PAS_chr2-1_0419_OG_M1_M8_GNG_G1  (Golgi)

5372. PAS chr2-1 0419 OG M1 M8 GLNG Golgi N linked glycosylation II sec MPOLI complex (PAS_chr2-1_0419_GLNG_Golgi_N_linked_glycosylation_II_sec_MPOLI_complex)
   3.6 GDP-D-mannose + PAS_chr2-1_0419_OG_M1_M8_GNG_G1 => 3.6 GDP + PAS_chr2-1_0419_OG_M1_M8_GNG_G2  (Golgi)

5373. PAS chr2-1 0419 OG M1 M8 GLNG Golgi N linked glycosylation III sec MPoLII complex (PAS_chr2-1_0419_GLNG_Golgi_N_linked_glycosylation_III_sec_MPoLII_complex)
   12 GDP-D-mannose + PAS_chr2-1_0419_OG_M1_M8_GNG_G2 => 12 GDP + PAS_chr2-1_0419_OG_M1_M8_GNG_G3  (Golgi)

5374. PAS chr2-1 0419 OG M1 M8 GLNG Golgi N linked glycosylation II sec Mnn2pA complex (PAS_chr2-1_0419_GLNG_Golgi_N_linked_glycosylation_II_sec_Mnn2pA_complex)
   0.4 GDP-D-mannose + PAS_chr2-1_0419_OG_M1_M8_GNG_G3 => 0.4 GDP + PAS_chr2-1_0419_OG_M1_M8_GNG_G4  (Golgi)

5375. PAS chr2-1 0419 OG M1 M8 GNG G4 GLOG Golgi O linked manosylation I sec KTR complex (PAS_chr2-1_0419_GLOG_Golgi_O_linked_manosylation_I_sec_KTR_complex)
   2 GDP-D-mannose + PAS_chr2-1_0419_OG_M1_M8_GNG_G4 => 2 GDP + PAS_chr2-1_0419_OG_M1_M8_GNG_G4_GOG_G1  (Golgi)

5376. PAS_chr2-1_0419_OG_M1_M8_GNG_G4_GOG_G1 Mature (PAS_chr2-1_0419_Mature)
   PAS_chr2-1_0419_OG_M1_M8_GNG_G4_GOG_G1 => PAS_chr2-1_0419_OG_M1_M8_GNG_G4_GOG_G1_mature  (Golgi)

5377. PAS chr2-1 0419 OG M1 M8 GLNG Golgi N linked glycosylation II sec Mnn2pB complex (PAS_chr2-1_0419_GLNG_Golgi_N_linked_glycosylation_II_sec_Mnn2pB_complex)
   0.4 GDP-D-mannose + PAS_chr2-1_0419_OG_M1_M8_GNG_G3 => 0.4 GDP + PAS_chr2-1_0419_OG_M1_M8_GNG_G4  (Golgi)

5378. PAS chr2-1 0419 OG M1 M8 GLNG Golgi N linked glycosylation II sec Mnn2pC complex (PAS_chr2-1_0419_GLNG_Golgi_N_linked_glycosylation_II_sec_Mnn2pC_complex)
   0.4 GDP-D-mannose + PAS_chr2-1_0419_OG_M1_M8_GNG_G3 => 0.4 GDP + PAS_chr2-1_0419_OG_M1_M8_GNG_G4  (Golgi)

5379. PAS chr2-1 0423 ERAD misfold sec Kar2p complex (PAS_chr2-1_0423_misfold_ERAD_sec_Kar2p_complex)
   11 ATP + 11 H2O + PAS_chr2-1_0423 => 11 ADP + 11 Phosphate + 11 H+ + PAS_chr2-1_0423_misf  (endoplasmic reticulum)

5380. PAS_chr2-1_0423_ERAD2B
   PAS_chr2-1_0423_misf => PAS_chr2-1_0423_misf_G1  (endoplasmic reticulum)

5381. PAS_chr2-1_0423_ER no real function3 (PAS_chr2-1_0423_ERAD3B)
   PAS_chr2-1_0423_misf_G1 => PAS_chr2-1_0423_misf_G2  (endoplasmic reticulum)

5382. PAS_chr2-1_0423_ER no real function4 (PAS_chr2-1_0423_ERAD4B)
   PAS_chr2-1_0423_misf_G2 => PAS_chr2-1_0423_misf_G3  (endoplasmic reticulum)

5383. PAS chr2-1 0423 GPImisfoldII (PAS_chr2-1_0423_ERAD5B)
   PAS_chr2-1_0423_misf_G3 => PAS_chr2-1_0423_misf_G4  (endoplasmic reticulum)

5384. PAS chr2-1 0423 sec Ubc6p Ubc7p Hrd1p Hrd3p Der1p complex (PAS_chr2-1_0423_ERADM_sec_Ubc6p_Ubc7p_Hrd1p_Hrd3p_Der1p_complex)
   PAS_chr2-1_0423_misf_G4 => PAS_chr2-1_0423_misf_G5  (endoplasmic reticulum)

5385. PAS_chr2-1_0423_ERADM2_sec_Ubc6p_Ubc7p_Doa10p_complex
   PAS_chr2-1_0423_misf_G4 => PAS_chr2-1_0423_misf_G5  (endoplasmic reticulum)

5386. PAS_chr2-1_0423_cycle_accumulation
   PAS_chr2-1_0423_misf => PAS_chr2-1_0423_misf2  (endoplasmic reticulum)

5387. PAS chr2-1 0423 cycle accumulation sec acc kar2p complex (PAS_chr2-1_0423_cycle_accumulation_sec_acc_Kar2p_complex)
   110 ATP + 110 H2O + PAS_chr2-1_0423_misf2 => 110 ADP + 110 Phosphate + 110 H+ + PAS_chr2-1_0423_misfolding_acc  (endoplasmic reticulum)

5388. PAS chr2-1 0423 ERAD sec Dsk2p Rad23p Uba1p complex (PAS_chr2-1_0423_ERAD7C_sec_Dsk2p_Rad23p_Uba1p_complex)
   PAS_chr2-1_0423_misf_G6 => PAS_chr2-1_0423_misfolding  (cytoplasm)

5389. PAS_chr2-1_0423_degradation_misfolding_c
   PAS_chr2-1_0423_misfolding => PAS_chr2-1_0423_subunit  (cytoplasm)

5390. r_PAS_chr2-1_0423_subunit_degradation
   534 H2O + 534 ATP + PAS_chr2-1_0423_subunit => 534 H+ + 534 Phosphate + 16 L-Glutamine + 34 L-Glutamate + 534 ADP + 3 L-Methionine + 38 L-Serine + 23 L-Alanine + 25 L-Aspartate + 21 Glycine + 28 L-Asparagine + 9 L-Arginine + 8 L-Tryptophan + 27 L-Phenylalanine + 20 L-Lysine + 19 L-Tyrosine + 20 L-Threonine + 37 L-Leucine + 7 L-Histidine + 34 L-Valine + 15 L-Proline + 28 L-Isoleucine  (cytoplasm)

5391. PAS_chr2-1_0423_COPII_TransM_ERGL1B_sec_Sec12p_Sar1p_Sec23p_Sec24p_Bet1p_Bos1p_complex Pre budding complex forming for soluble proteins (PAS_chr2-1_0423_COPII_TransM_ERGL1B_sec_Sec12p_Sar1p_Sec23p_Sec24p_Bet1p_Bos1p_complex)
   H2O + GTP + PAS_chr2-1_0423 => Phosphate + H+ + GDP + PAS_chr2-1_0423_COP_coated  (endoplasmic reticulum)

5392. PAS_chr2-1_0423_COPII_TransM_ERGL1B_sec_Sec12p_Sar1p_Shl23p_Lst1p_Bet1p_Bos1p_complex Pre budding complex forming for soluble proteins (PAS_chr2-1_0423_COPII_TransM_ERGL1B_sec_Sec12p_Sar1p_Shl23p_Lst1p_Bet1p_Bos1p_complex)
   H2O + GTP + PAS_chr2-1_0423 => Phosphate + H+ + GDP + PAS_chr2-1_0423_COP_coated  (endoplasmic reticulum)

5393. PAS_chr2-1_0423 Mature (PAS_chr2-1_0423_Mature)
   PAS_chr2-1_0423 => PAS_chr2-1_0423_mature  (Golgi)

5394. PAS chr2-1 0454 ERAD misfold sec Kar2p complex (PAS_chr2-1_0454_misfold_ERAD_sec_Kar2p_complex)
   10 ATP + 10 H2O + PAS_chr2-1_0454 => 10 ADP + 10 Phosphate + 10 H+ + PAS_chr2-1_0454_misf  (endoplasmic reticulum)

5395. PAS_chr2-1_0454_ERAD2B
   PAS_chr2-1_0454_misf => PAS_chr2-1_0454_misf_G1  (endoplasmic reticulum)

5396. PAS_chr2-1_0454_ER no real function3 (PAS_chr2-1_0454_ERAD3B)
   PAS_chr2-1_0454_misf_G1 => PAS_chr2-1_0454_misf_G2  (endoplasmic reticulum)

5397. PAS_chr2-1_0454_ER no real function4 (PAS_chr2-1_0454_ERAD4B)
   PAS_chr2-1_0454_misf_G2 => PAS_chr2-1_0454_misf_G3  (endoplasmic reticulum)

5398. PAS chr2-1 0454 GPImisfoldII (PAS_chr2-1_0454_ERAD5B)
   PAS_chr2-1_0454_misf_G3 => PAS_chr2-1_0454_misf_G4  (endoplasmic reticulum)

5399. PAS_chr2-1_0454_Survaliancecplx formation of misfoled protein_Yos9p_Hrd3p_Hrd1p_Usa1p_Der1p (PAS_chr2-1_0454_ERADL_sec_Ubc6p_Ubc7p_Yos9p_Hrd1p_Hrd3p_Der1p_Usa1p_complex)
   PAS_chr2-1_0454_misf_G4 => PAS_chr2-1_0454_misf_G5  (endoplasmic reticulum)

5400. PAS_chr2-1_0454_cycle_accumulation
   PAS_chr2-1_0454_misf => PAS_chr2-1_0454_misf2  (endoplasmic reticulum)

5401. PAS chr2-1 0454 cycle accumulation sec acc kar2p complex (PAS_chr2-1_0454_cycle_accumulation_sec_acc_Kar2p_complex)
   100 ATP + 100 H2O + PAS_chr2-1_0454_misf2 => 100 ADP + 100 Phosphate + 100 H+ + PAS_chr2-1_0454_misfolding_acc  (endoplasmic reticulum)

5402. PAS chr2-1 0454 ERAD sec Dsk2p Rad23p Uba1p complex (PAS_chr2-1_0454_ERAD7C_sec_Dsk2p_Rad23p_Uba1p_complex)
   PAS_chr2-1_0454_misf_G6 => PAS_chr2-1_0454_misfolding  (cytoplasm)

5403. PAS_chr2-1_0454_degradation_misfolding_c
   PAS_chr2-1_0454_misfolding => PAS_chr2-1_0454_subunit  (cytoplasm)

5404. r_PAS_chr2-1_0454_subunit_degradation
   517 H2O + 517 ATP + PAS_chr2-1_0454_subunit => 517 H+ + 517 Phosphate + 20 L-Glutamine + 24 L-Glutamate + 517 ADP + 4 L-Methionine + 21 L-Serine + 22 L-Alanine + 41 L-Aspartate + 32 Glycine + 19 L-Asparagine + 17 L-Arginine + 16 L-Tryptophan + 19 L-Phenylalanine + 17 L-Lysine + 24 L-Tyrosine + 12 L-Threonine + 7 L-Cysteine + 36 L-Leucine + 10 L-Histidine + 22 L-Valine + 16 L-Proline + 20 L-Isoleucine  (cytoplasm)

5405. PAS_chr2-1_0454_s_COPII_normal_ERGL1A_sec_Sec12p_Sar1p_Sec23p_Sec24p_Erv29p_Bet1p_Bos1p_complex Pre budding complex forming for soluble proteins (PAS_chr2-1_0454_COPII_normal_ERGL1A_sec_Sec12p_Sar1p_Sec23p_Sec24p_Erv29p_Bet1p_Bos1p_complex)
   H2O + GTP + PAS_chr2-1_0454 => Phosphate + H+ + GDP + PAS_chr2-1_0454_COP_coated  (endoplasmic reticulum)

5406. PAS_chr2-1_0454_s_COPII_normal_ERGL1A_sec_Sec12p_Sar1p_Shl23p_Lst1p_Erv29p_Bet1p_Bos1p_complex Pre budding complex forming for soluble proteins (PAS_chr2-1_0454_COPII_normal_ERGL1A_sec_Sec12p_Sar1p_Shl23p_Lst1p_Erv29p_Bet1p_Bos1p_complex)
   H2O + GTP + PAS_chr2-1_0454 => Phosphate + H+ + GDP + PAS_chr2-1_0454_COP_coated  (endoplasmic reticulum)

5407. PAS_chr2-1_0454 Mature (PAS_chr2-1_0454_Mature)
   PAS_chr2-1_0454 => PAS_chr2-1_0454_mature  (Golgi)

5408. PAS_chr2-1_0456 folding into m (PAS_chr2-1_0456_folding_m)
   PAS_chr2-1_0456_peptide => PAS_chr2-1_0456_folding  (mitochondrion)

5409. PAS_chr2-1_0456 Misfolding (PAS_chr2-1_0456_misfold_m)
   PAS_chr2-1_0456_folding => PAS_chr2-1_0456_misfolding  (mitochondrion)

5410. PAS_chr2-1_0456 Misfolding (PAS_chr2-1_0456_degradation_misfolding_m)
   PAS_chr2-1_0456_misfolding => PAS_chr2-1_0456_subunit  (mitochondrion)

5411. PAS_chr2-1_0466_degradation_misfolding_c
   PAS_chr2-1_0466_misfolding => PAS_chr2-1_0466_subunit  (cytoplasm)

5412. r_PAS_chr2-1_0466_subunit_degradation
   889 H2O + 889 ATP + PAS_chr2-1_0466_subunit => 889 H+ + 889 Phosphate + 24 L-Glutamine + 44 L-Glutamate + 889 ADP + 11 L-Methionine + 54 L-Serine + 44 L-Alanine + 23 L-Aspartate + 39 Glycine + 38 L-Asparagine + 46 L-Arginine + 7 L-Tryptophan + 22 L-Phenylalanine + 29 L-Lysine + 23 L-Tyrosine + 53 L-Threonine + 10 L-Cysteine + 83 L-Leucine + 15 L-Histidine + 44 L-Valine + 37 L-Proline + 39 L-Isoleucine  (cytoplasm)

5413. PAS chr2-1 0466 M8 GLNG Golgi N linked glycosylation I sec Och1p complex (PAS_chr2-1_0466_GLNG_Golgi_N_linked_glycosylation_I_sec_Och1p_complex)
   GDP-D-mannose + PAS_chr2-1_0466_M8 => GDP + PAS_chr2-1_0466_M8_GNG_G1  (Golgi)

5414. PAS chr2-1 0466 M8 GLNG Golgi N linked glycosylation II sec MPOLI complex (PAS_chr2-1_0466_GLNG_Golgi_N_linked_glycosylation_II_sec_MPOLI_complex)
   1.8 GDP-D-mannose + PAS_chr2-1_0466_M8_GNG_G1 => 1.8 GDP + PAS_chr2-1_0466_M8_GNG_G2  (Golgi)

5415. PAS chr2-1 0466 M8 GLNG Golgi N linked glycosylation III sec MPoLII complex (PAS_chr2-1_0466_GLNG_Golgi_N_linked_glycosylation_III_sec_MPoLII_complex)
   6 GDP-D-mannose + PAS_chr2-1_0466_M8_GNG_G2 => 6 GDP + PAS_chr2-1_0466_M8_GNG_G3  (Golgi)